One subsystem of CP045416 (sDiegoMart/coralme), a genome-scale metabolic model of an organism or community that the file does not name: 29 reactions and 30 genes.
The model file names no subsystems; reactions are grouped by the subsystem or pathway that their identifiers have in BiGG, VMH, KEGG or MetaCyc, so a group may be only a fragment of its pathway.

1. Acetylornithine deacetylase, EC 3.5.1.14, 3.5.1.16, 2.3.1.1, 2.3.1.35
   H2O + N2-Acetyl-L-ornithine → Acetate + Ornithine  (cytosol)
   Genes: G_PA14_68770 [FIU84_01345] or G_PA14_57210 [FIU84_16255]
   Rhea 15941, 15942; KEGG R00669; MetaNetX MNXR95377

2. Ornithine carbamoyltransferase, EC 2.1.3.3
   Ornithine + Carbamoyl phosphate ⇌ Phosphate + H+ + L-Citrulline  (cytosol)
   Genes: G_PA14_18610 [FIU84_15470] and G_PA14_68340 [PA14_68340]
   Rhea 19513, 19514; KEGG R01398; MetaNetX MNXR102137

3. Argininosuccinate synthase, EC 6.3.4.5
   ATP + L-Aspartate + L-Citrulline → H+ + AMP + Diphosphate + N(omega)-(L-Arginino)succinate  (cytosol)
   Genes: G_PA14_18740 [FIU84_05860]
   Rhea 10932, 10933; KEGG R01954; MetaNetX MNXR138060

4. Argininosuccinate lyase, EC 4.3.2.1
   N(omega)-(L-Arginino)succinate ⇌ Fumarate + L-Arginine  (cytosol)
   Genes: G_PA14_69500 [FIU84_02550]
   Rhea 24020, 24021; KEGG R01086; MetaNetX MNXR138059

5. Arginine decarboxylase, EC 4.1.1.19
   H+ + L-Arginine → CO2 + Agmatine  (cytosol)
   Genes: G_PA14_63990 [FIU84_04575] or G_PA14_41020 [FIU84_11495]
   Rhea 17641, 17642; KEGG R00566; MetaNetX MNXR95940

6. Ornithine Decarboxylase, EC 4.1.1.17
   H+ + Ornithine → CO2 + Putrescine  (cytosol)
   Genes: G_PA14_58630 [FIU84_04660]
   Rhea 22964, 22965; KEGG R00670; MetaNetX MNXR102209

7. Putrescine Transaminase, EC 2.6.1.29, 2.6.1.82, 2.6.1.-
   2-Oxoglutarate + Putrescine → L-Glutamate + 4-Aminobutanal  (cytosol)
   Genes: G_PA14_03900 [FIU84_00330]
   Rhea 23816, 23817; KEGG R01155; MetaNetX MNXR103337

8. Aminobutyraldehyde dehydrogenase, EC 1.2.1.-, 1.2.1.19, 1.2.1.3, 1.2.1.54
   H2O + Nicotinamide adenine dinucleotide + 4-Aminobutanal → 2 H+ + Nicotinamide adenine dinucleotide - reduced + 4-Aminobutanoate  (cytosol)
   Genes: G_PA14_70140 [FIU84_00230]
   Rhea 19105, 19106; KEGG R02549; MetaNetX MNXR95191

9. 4-aminobutyrate transaminase, EC 2.6.1.19, 2.6.1.22
   2-Oxoglutarate + 4-Aminobutanoate → L-Glutamate + Succinic semialdehyde  (cytosol)
   Genes: G_PA14_03450 [FIU84_03370]
   Rhea 23352, 23353; KEGG R01648; MetaNetX MNXR95186

10. N-acetylglutamate synthase, EC 2.3.1.1, 2.3.1.35
   L-Glutamate + Acetyl-CoA → H+ + Coenzyme A + N-Acetyl-L-glutamate  (cytosol)
   Genes: G_PA14_68740 [FIU84_01350] or G_PA14_57210 [FIU84_16255]
   Rhea 24292, 24293; KEGG R00259; MetaNetX MNXR95259

11. Acetylglutamate kinase, EC 2.7.2.8
   ATP + N-Acetyl-L-glutamate → ADP + N-Acetyl-L-glutamyl 5-phosphate  (cytosol)
   Genes: G_PA14_70280 [FIU84_02280]
   Rhea 14629, 14630; KEGG R02649; MetaNetX MNXR95256

12. N-acetyl-g-glutamyl-phosphate reductase, EC 1.2.1.38
   Phosphate + Nicotinamide adenine dinucleotide phosphate + N-Acetyl-L-glutamate 5-semialdehyde ⇌ H+ + Nicotinamide adenine dinucleotide phosphate - reduced + N-Acetyl-L-glutamyl 5-phosphate  (cytosol)
   Genes: G_PA14_08480 [FIU84_03450]
   Rhea 21588, 21589; KEGG R03443; MetaNetX MNXR95530

13. Acetylornithine transaminase, EC 2.6.1.11, 2.6.1.17
   2-Oxoglutarate + N2-Acetyl-L-ornithine ⇌ L-Glutamate + N-Acetyl-L-glutamate 5-semialdehyde  (cytosol)
   Genes: G_PA14_52720 [FIU84_07925]
   Rhea 18049, 18050; KEGG R02283; MetaNetX MNXR95388

14. N-acetylornithine deacetylase, EC 3.5.1.16
   H2O + N-Acetyl-L-glutamate 5-semialdehyde → Acetate + L-Glutamate 5-semialdehyde  (cytosol)
   Genes: G_PA14_68770 [FIU84_01345]
   Rhea 30503, 30504; MetaNetX MNXR101860

15. L-glutamate 5-semialdehyde dehydratase (spontaneous)
   L-Glutamate 5-semialdehyde → H2O + H+ + 1-Pyrroline-5-carboxylate  (cytosol)
   Genes: G_PA_s0001 [PA_s0001]
   Rhea 28234, 28235; KEGG R03314; MetaNetX MNXR99897

16. 1-pyrroline-5-carboxylate dehydrogenase, EC 1.2.1.88, 1.5.1.12, 1.5.5.2
   2 H2O + Nicotinamide adenine dinucleotide + 1-Pyrroline-5-carboxylate → L-Glutamate + H+ + Nicotinamide adenine dinucleotide - reduced  (cytosol)
   Genes: G_PA14_54170 [FIU84_06065]
   Rhea 16417, 16418; KEGG R00707; MetaNetX MNXR102301

17. Glutamate 5-kinase, EC 2.7.2.11
   ATP + L-Glutamate → ADP + L-Glutamate 5-phosphate  (cytosol)
   Genes: G_PA14_60420 [FIU84_04485]
   Rhea 14877, 14878; KEGG R00239; MetaNetX MNXR100277

18. Glutamate-5-semialdehyde dehydrogenase, EC 1.2.1.41
   H+ + Nicotinamide adenine dinucleotide phosphate - reduced + L-Glutamate 5-phosphate → Phosphate + Nicotinamide adenine dinucleotide phosphate + L-Glutamate 5-semialdehyde  (cytosol)
   Genes: G_PA14_12010 [FIU84_18990]
   Rhea 19541, 19542; KEGG R03313; MetaNetX MNXR99896

19. 2-keto-4-methylthiobutyrate transamination, EC 2.6.1.5, 2.6.1.57, 2.6.1.-
   L-Glutamate + 2-keto-4-methylthiobutyrate → 2-Oxoglutarate + L-Methionine  (cytosol)
   Genes: G_PA14_14940 [FIU84_15570]
   Rhea 25796, 25797; KEGG R07396; MetaNetX MNXR95923

20. Succinylornithine transaminase, EC 2.6.1.81, 2.6.1.11, 2.6.1.17
   2-Oxoglutarate + N2-Succinyl-L-ornithine → L-Glutamate + N2-Succinyl-L-glutamate 5-semialdehyde  (cytosol)
   Genes: G_PA14_52720 [FIU84_07925]
   Rhea 16953, 16954; KEGG R04217; MetaNetX MNXR104477

21. Pyrroline-5-carboxylate reductase, EC 1.5.1.2
   2 H+ + Nicotinamide adenine dinucleotide phosphate - reduced + 1-Pyrroline-5-carboxylate → Nicotinamide adenine dinucleotide phosphate + L-Proline  (cytosol)
   Genes: G_PA14_05150 [FIU84_19910]
   Rhea 14109, 14110; KEGG R01251; MetaNetX MNXR102302

22. Proline dehydrogenase, EC 1.5.-.-, 1.5.99.8, 1.2.1.88, 1.5.5.2
   Flavin adenine dinucleotide oxidized + L-Proline → H+ + Flavin adenine dinucleotide reduced + 1-Pyrroline-5-carboxylate  (cytosol)
   Genes: G_PA14_54170 [FIU84_06065]
   Rhea 26124, 26125; KEGG R10507; MetaNetX MNXR103187

23. Succinate-semialdehyde dehydrogenase (NADP), EC 1.2.1.16, 1.2.1.79, 1.2.1.20
   H2O + Nicotinamide adenine dinucleotide phosphate + Succinic semialdehyde → 2 H+ + Nicotinamide adenine dinucleotide phosphate - reduced + Succinate  (cytosol)
   Genes: G_PA14_03430 [FIU84_10675]
   Rhea 13213, 13214; KEGG R00714; MetaNetX MNXR104541

24. Spermidine synthase, EC 2.5.1.16
   S-Adenosylmethioninamine + Putrescine → H+ + 5-Methylthioadenosine + Spermidine  (cytosol)
   Genes: G_PA14_42690 [FIU84_12305]
   Rhea 12721, 12722; KEGG R01920; MetaNetX MNXR95860

25. 5  methylthioadenosine phosphorylase, EC 2.4.2.28, 2.4.2.44
   Phosphate + 5-Methylthioadenosine → Adenine + 5-Methylthio-5-deoxy-D-ribose 1-phosphate  (cytosol)
   Genes: G_PA14_25210 [FIU84_08300]
   Rhea 11852, 11853; KEGG R01402; MetaNetX MNXR101745

26. 5-methylthioribose-1-phosphate isomerase, EC 5.3.1.23
   5-Methylthio-5-deoxy-D-ribose 1-phosphate ⇌ 5-Methylthio-5-deoxy-D-ribulose 1-phosphate  (cytosol)
   Genes: G_PA14_23250 [FIU84_11955]
   Rhea 19989, 19990; KEGG R04420; MetaNetX MNXR101759

27. Aminopeptidase (pro-gly), EC 3.4.11.1, 3.4.11.2
   H2O + L-Prolinylglycine → Glycine + L-Proline  (cytosol)
   Genes: G_PA14_14470 [FIU84_15735] or G_PA14_24270 [FIU84_12250]
   Rhea 28799, 28800; MetaNetX MNXR95829

28. 4 Guanidinobutanoate, EC 1.2.1.54, 1.2.1.-
   H2O + Nicotinamide adenine dinucleotide + 4-Guanidinobutanal → 2 H+ + Nicotinamide adenine dinucleotide - reduced + 4 Guanidinobutanoate  (cytosol)
   Genes: G_PA14_70140 [FIU84_00230]
   Rhea 14381, 14382; KEGG R03177; MetaNetX MNXR100083

29. Carbamoyl-phosphate synthase (glutamine-hydrolysing), EC 6.3.5.5
   2 ATP + H2O + Bicarbonate + L-Glutamine → 2 ADP + L-Glutamate + Phosphate + 2 H+ + Carbamoyl phosphate  (cytosol)
   Genes: G_PA14_62910 [FIU84_17020] and G_PA14_62930 [FIU84_17025]
   Rhea 18633, 18634; KEGG R00575; MetaNetX MNXR96485

Subsystem: Arginine and proline metabolism